Tyrosine metabolism in Citrobacter amalonaticus Y19
Subsystem of AGORA2 Citrobacter amalonaticus Y19, a genome-scale metabolic model of Citrobacter amalonaticus Y19, version 2.01. It holds 7 reactions and 19 genes.

reaction | equation | compartment | EC | gene rule | PMID
34DHOXPEGOX: 3, 4-Dihydroxyphenylethyleneglycol:NAD+ Oxidoreductase | 3,4-Dihydroxymandelaldehyde + proton + Nicotinamide adenine dinucleotide - reduced ⇌ 3,4-Dihydroxyphenylethyleneglycol + Nicotinamide adenine dinucleotide | cytosol | 1.1.1.1 | g.240294.CDS.3037 or g.240294.CDS.1977 or g.240294.CDS.3561 or g.240294.CDS.2294 or g.240294.CDS.269 | -
3HLYTCL: 3-Hydroxy-L-Tyrosine Carboxy-Lyase | L-dopa + proton → Carbon dioxide + Dopamine | cytosol | 4.1.1.28 | g.240294.CDS.1751 | -
DHEDAA: 2,4-dihydroxyhept-2-ene-1,7-dioic acid aldolase | 2,4-Dihydroxyhept-2-enedioate → Pyruvate + Succinic semialdehyde | cytosol | 4.1.2.52 | g.240294.CDS.2302 | -
PPND: prephenate dehydrogenase | Nicotinamide adenine dinucleotide + Prephenate → 3-(4-hydroxyphenyl)pyruvate + Carbon dioxide + Nicotinamide adenine dinucleotide - reduced | cytosol | 1.3.1.12 | g.240294.CDS.4756 | -
TYRTA: Tyrosine Transaminase | 2-Oxoglutarate + L-tyrosine ⇌ 3-(4-hydroxyphenyl)pyruvate + L-glutamate | cytosol | 2.6.1.1, 2.6.1.5, 2.6.1.57, 2.6.1.9 | (g.240294.CDS.1645 or g.240294.CDS.2357 or g.240294.CDS.4015 or g.240294.CDS.9 or g.240294.CDS.2115 or g.240294.CDS.2845 or g.240294.CDS.3012 or g.240294.CDS.2891 or g.240294.CDS.4352) or g.240294.CDS.829 or (g.240294.CDS.3271 and unknown gene) | -
PPND2: PrephenateNADP+ oxidoreductase(decarboxylating) | Nicotinamide adenine dinucleotide phosphate + Prephenate → 3-(4-hydroxyphenyl)pyruvate + Carbon dioxide + Nicotinamide adenine dinucleotide phosphate - reduced | cytosol | 1.3.1.13 | g.240294.CDS.4756 | -
TYRCBOX: L-Tyrosine Carboxy-Lyase | proton + L-tyrosine → Carbon dioxide + Tyramine | cytosol | 4.1.1.25, 4.1.1.28 | g.240294.CDS.1751 | -